AGORA2 Streptococcus agalactiae GB00651: Nucleotide interconversion
Organism: Streptococcus agalactiae GB00651
70 reactions and 50 genes.

- 2,3-cyclic UMP(1-) + H2O → 3-UMP(2-) + H+ in the cytosol. 2,3-Cyclic UMP 3-nucleotidohydrolase (EC 3.1.4.16), encoded by WP_000033928.1 or SAG0335_RS114775.
- 2,3-Cyclic CMP + H2O → 3-cmp + H+ in the cytosol. 2,3-Cyclic CMP 3-nucleotidohydrolase (EC 3.1.4.16), encoded by SAG0335_RS114775 or WP_000033928.1.
- 2,3-Cyclic AMP + H2O → 3-AMP(2-) + H+ in the cytosol. 2,3-Cyclic AMP 3-nucleotidohydrolase (EC 3.1.4.16), encoded by WP_000033928.1 or SAG0335_RS114775.
- 2,3-Cyclic GMP + H2O → 3-GMP + H+ in the cytosol. 2,3-Cyclic GMP 3-nucleotidohydrolase (EC 3.1.4.16), encoded by SAG0335_RS114775 or WP_000033928.1.
- AMP + ATP ⇌ 2 ADP in the cytosol. Adenylate Kinase (EC 2.7.4.3), encoded by 1154926.3.340_17.peg.
- AMP + GTP ⇌ ADP + GDP in the cytosol. Adentylate Kinase (GTP) (EC 2.7.4.10, 2.7.4.4), encoded by 1154926.3.340_17.peg.
- ATP → 3,5-cyclic AMP(1-) + Diphosphate in the cytosol. Adenylate Cyclase (EC 4.6.1.1), encoded by (WP_000149079.1 or SAG0335_RS112310) or (WP_000149079.1 or SAG0335_RS112310).
- ADPribose + H2O → AMP + 2 H+ + alpha-D-Ribose 5-phosphate in the cytosol. ADPribose Diphosphatase (EC 3.6.1.13), encoded by QOR44_RS07540 or SAG0335_RS112840.
- H2O + adenosine 3,5-bismonophosphate(4-) → AMP + phosphate in the cytosol. 3, 5-Bisphosphate Nucleotidase (EC 3.1.3.7, 3.1.3.97), no gene assigned.
- ATP + Cytidine → ADP + CMP + H+ in the cytosol. ATPcytidine 5-Phosphotransferase (EC 2.7.1.213, 2.7.1.48), encoded by SAG0335_RS120275 or udk.
- Cytidine + GTP → CMP + GDP + H+ in the cytosol. cytidine kinase (GTP) (EC 2.7.1.213, 2.7.1.48), encoded by SAG0335_RS120275 or udk.
- ATP + CMP ⇌ ADP + CDP in the cytosol. Cytidylate Kinase (CMP) (EC 2.7.4.14, 2.7.4.25), encoded by cmk or SAG0335_RS111700.
- AMP + CTP ⇌ ADP + CDP in the cytosol. adenylate kinase (CTP), encoded by 1154926.3.340_17.peg.
- ATP + CDP ⇌ ADP + CTP in the cytosol. Nucleoside-Diphosphate Kinase (ATP:CDP) (EC 2.7.4.6), encoded by SAG0335_RS120715 or WP_000438314.1.
- CTP + Reduced thioredoxin → dCTP + H2O + Oxidized thioredoxin in the cytosol. ribonucleoside-triphosphate reductase (CTP) (EC 1.17.4.2), encoded by SAG0335_RS115110.
- AMP + dCTP ⇌ ADP + dCDP in the cytosol. adenylate kinase (dCTP), encoded by 1154926.3.340_17.peg.
- ATP + dCMP ⇌ ADP + dCDP in the cytosol. Cytidylate Kinase (dCMP) (EC 2.7.4.13, 2.7.4.14, 2.7.4.25), encoded by cmk or SAG0335_RS111700.
- ATP + dCDP ⇌ ADP + dCTP in the cytosol. Nucleoside-Diphosphate Kinase (ATP:dCDP) (EC 2.7.4.6), encoded by SAG0335_RS120715 or WP_000438314.1.
- CDP + Reduced thioredoxin → dCDP + H2O + Oxidized thioredoxin in the cytosol. Ribonucleoside-Diphosphate Reductase (CDP) (EC 1.17.4.1), encoded by (SAG0335_RS119030 or SAG0335_RS120240) and (SAG0335_RS119025 or SAG0335_RS114780) and (SAG0335_RS120235 or SAG0335_RS119020).
- ATP + Deoxyuridine → ADP + dUMP + H+ in the cytosol. Deoxyuridine Kinase (ATP:Deoxyuridine) (EC 2.7.1.145, 2.7.1.21), encoded by QOR44_RS05390 or SAG0335_RS112225.
- dUMP + 5,10-Methylenetetrahydrofolate → 7,8-Dihydrofolate + dTMP in the cytosol. Thymidylate Synthase (EC 2.1.1.45), encoded by 1154926.3.1853_20.peg.
- ATP + dTMP → ADP + dTDP in the cytosol. DTMP Kinase (EC 2.7.4.12, 2.7.4.13, 2.7.4.9), encoded by SAG0335_RS112980 or WP_000715592.1.
- AMP + dTTP ⇌ ADP + dTDP in the cytosol. adenylate kinase (dTTP), encoded by 1154926.3.340_17.peg.
- ATP + dTDP ⇌ ADP + dTTP in the cytosol. Nucleoside-Diphosphate Kinase (ATP:dTDP) (EC 2.7.4.6), encoded by SAG0335_RS120715 or WP_000438314.1.
- ATP + dUMP ⇌ ADP + dUDP in the cytosol. ATP:dUMP Phosphotransferase (EC 3.2.1.18), encoded by gmk or SAG0335_RS118310.
- AMP + dUTP ⇌ ADP + dUDP in the cytosol. adenylate kinase (dUTP), encoded by 1154926.3.340_17.peg.
- ATP + dUDP ⇌ ADP + dUTP in the cytosol. Nucleoside-Diphosphate Kinase (ATP:dUDP) (EC 2.7.4.6), encoded by SAG0335_RS120715 or WP_000438314.1.
- Deoxyuridine + phosphate ⇌ 2-Deoxy-D-ribose 1-phosphate + uracil in the cytosol. Deoxyuridine Phosphorylase (EC 2.4.2.1, 2.4.2.2, 2.4.2.3, 2.4.2.4), encoded by (SAG0335_RS112745 or SAG0335_RS112735) or (WP_000173383.1 or deoD).
- ATP + GDP ⇌ ADP + GTP in the cytosol. Nucleoside-Diphosphate Kinase (ATP:GDP) (EC 2.7.4.6), encoded by SAG0335_RS120715 or WP_000438314.1.
- ATP + dIDP ⇌ ADP + dITP(4-) in the cytosol. Nucleoside-Diphosphate Kinase (ATP:DIDP) (EC 2.7.4.6), encoded by WP_000438314.1.
- ATP + UDP ⇌ ADP + UTP in the cytosol. Nucleoside-Diphosphate Kinase (ATP:UDP) (EC 2.7.4.6), encoded by 1154926.3.67_16.peg.
- ATP + Ammonium + UTP → ADP + CTP + 2 H+ + phosphate in the cytosol. CTP Synthase (NH3) (EC 6.3.4.2), encoded by SAG0335_RS113130 or (SAG0335_RS119585 or WP_000514048.1).
- Cytidine + UTP → CMP + H+ + UDP in the cytosol. UTPcytidine 5-phosphotransferase (EC 2.7.1.48), encoded by SAG0335_RS120275 or udk.
- Reduced thioredoxin + UTP → dUTP + H2O + Oxidized thioredoxin in the cytosol. ribonucleoside-triphosphate reductase (UTP) (EC 1.17.4.2), encoded by SAG0335_RS115110.
- AMP + UTP ⇌ ADP + UDP in the cytosol. Uridine triphosphate:AMP phosphotransferase (EC 2.7.4.10), encoded by 1154926.3.340_17.peg.
- ATP + Nucleoside phosphate ⇌ ADP + Nucleoside diphosphate in the cytosol. ATP:nucleoside-phosphate phosphotransferase, encoded by gmk or SAG0335_RS118310.
- AMP + H2O → Adenosine + phosphate in the cytosol. 5-Nucleotidase (AMP) (EC 3.1.3.5), encoded by SAG0335_RS111970.
- Adenosine + ATP → ADP + AMP + H+ in the cytosol. Adenosine Kinase (EC 2.7.1.20, 2.7.1.74), encoded by coaE or SAG0335_RS118560.
- Adenosine + phosphate ⇌ Adenine + alpha-D-Ribose 1-phosphate in the cytosol. Purine-Nucleoside Phosphorylase (Adenosine) (EC 2.4.2.1), encoded by (SAG0335_RS112745 or SAG0335_RS112735) or (deoD or WP_000173383.1).
- phosphate + xanthosine ⇌ alpha-D-Ribose 1-phosphate + Xanthine in the cytosol. Purine-Nucleoside Phosphorylase (Xanthosine) (EC 2.4.2.-, 2.4.2.1), encoded by (SAG0335_RS112735 or SAG0335_RS112745) or (WP_000173383.1 or deoD).
- ADP + Reduced thioredoxin → dADP + H2O + Oxidized thioredoxin in the cytosol. Ribonucleoside-Diphosphate Reductase (ADP) (EC 1.17.4.1), encoded by (SAG0335_RS114780 or SAG0335_RS119025) and (SAG0335_RS120240 or SAG0335_RS119030) and (SAG0335_RS120235 or SAG0335_RS119020).
- AMP + dATP ⇌ ADP + dADP in the cytosol. adenylate kinase (dATP), encoded by 1154926.3.340_17.peg.
- dATP + GMP ⇌ dADP + GDP in the cytosol. guanylate kinase (GMPdATP) (EC 2.7.4.8), encoded by SAG0335_RS118310 or gmk.
- ATP + dADP ⇌ ADP + dATP in the cytosol. Nucleoside-Diphosphate Kinase (ATP:dADP) (EC 2.7.4.6), encoded by SAG0335_RS120715 or WP_000438314.1.
- ATP + dAMP(2-) ⇌ ADP + dADP in the cytosol. ATP:AMP Phosphotransferase Ec:2.7.4.11, encoded by WP_001050421.1 or SAG0335_RS119420.
- GDP + Reduced thioredoxin → dGDP + H2O + Oxidized thioredoxin in the cytosol. Ribonucleoside-Diphosphate Reductase (GDP) (EC 1.17.4.1), encoded by (SAG0335_RS119020 or SAG0335_RS120235) and (SAG0335_RS119025 or SAG0335_RS114780) and (SAG0335_RS119030 or SAG0335_RS120240).
- AMP + dGTP ⇌ ADP + dGDP in the cytosol. adenylate kinase (dGTP), encoded by 1154926.3.340_17.peg.
- ATP + dGMP ⇌ ADP + dGDP in the cytosol. Deoxyguanylate Kinase (dGMP:ATP) (EC 2.7.4.12, 2.7.4.13, 2.7.4.8), encoded by (SAG0335_RS118310 or gmk) or (SAG0335_RS118310 or gmk).
- ATP + dGDP ⇌ ADP + dGTP in the cytosol. Nucleoside-Diphosphate Kinase (ATP:dGDP) (EC 2.7.4.6), encoded by SAG0335_RS120715 or WP_000438314.1.
- dGTP + H2O → Deoxyguanosine + triphosphate(5-) in the cytosol. Nucleoside triphosphate tripolyhydrolase (EC 3.1.5.1), encoded by SAG0335_RS113725.
- ATP + Deoxyguanosine → ADP + dGMP + H+ in the cytosol. ATP:Deoxyguanosine 5-Phosphotransferase (EC 2.7.1.113), encoded by ((SAG0335_RS114505 or WP_000909523.1) and SAG0335_RS114505) or SAG0335_RS114505.
- dGMP + H2O → Deoxyguanosine + phosphate in the cytosol. 5-Nucleotidase (dGMP) (EC 3.1.3.5, 3.1.3.89), encoded by SAG0335_RS111970.
- AMP + triphosphate(5-) ⇌ ADP + Diphosphate in the cytosol. adenylate kinase (Inorganic triphosphate) (EC 2.7.4.3), encoded by WP_001050421.1 or SAG0335_RS119420.
- Reduced thioredoxin + UDP → dUDP + H2O + Oxidized thioredoxin in the cytosol. Ribonucleoside-Diphosphate Reductase (UDP) (EC 1.17.4.1), encoded by (SAG0335_RS119025 or SAG0335_RS114780) and (SAG0335_RS120240 or SAG0335_RS119030) and (SAG0335_RS119020 or SAG0335_RS120235).
- ATP + Reduced thioredoxin → dATP + H2O + Oxidized thioredoxin in the cytosol. ribonucleoside-triphosphate reductase (ATP) (EC 1.17.4.2), encoded by SAG0335_RS115110.
- GTP + Reduced thioredoxin → dGTP + H2O + Oxidized thioredoxin in the cytosol. ribonucleoside-triphosphate reductase (GTP) (EC 1.17.4.2), encoded by SAG0335_RS115110.
- ATP + Thymidine → ADP + dTMP + H+ in the cytosol. Thymidine Kinase (ATP:Thymidine) (EC 2.7.1.145, 2.7.1.21), encoded by QOR44_RS05390 or SAG0335_RS112225.
- ATP + UMP ⇌ ADP + UDP in the cytosol. UMP Kinase (EC 2.7.4.14, 2.7.4.22, 2.7.4.4), encoded by (SAG0335_RS119420 or WP_001050421.1) or (SAG0335_RS118310 or gmk).
- L-aspartate + GTP + IMP → N6-(1,2-Dicarboxyethyl)-AMP + GDP + 2 H+ + phosphate in the cytosol. Adenylosuccinate Synthase (EC 6.3.4.4), encoded by 1154926.3.1362.peg.
- Cytidine + ITP(3-) → CMP + H+ + IDP(3-) in the cytosol. ITPcytidine 5-phosphotransferase (EC 2.7.4.14), encoded by cmk or SAG0335_RS111700.
- ATP + IDP(3-) ⇌ ADP + ITP(3-) in the cytosol. Nucleoside-Diphosphate Kinase (ATP:IDP) (EC 2.7.4.6), encoded by SAG0335_RS120715 or WP_000438314.1.
- 2-deoxyadenosine + H2O + H+ → Deoxyinosine + Ammonium in the cytosol. Deoxyadenosine Deaminase (EC 3.5.4.4), encoded by SAG0335_RS113845 or WP_000189639.1.
- ATP + 2-deoxyadenosine → ADP + dAMP(2-) + H+ in the cytosol. Deoxyadenosine Kinase (EC 2.7.1.145, 2.7.1.74, 2.7.1.76), encoded by SAG0335_RS114505 and (WP_000909523.1 or SAG0335_RS114505).
- dAMP(2-) + H2O → 2-deoxyadenosine + phosphate in the cytosol. 5-Nucleotidase (dAMP) (EC 3.1.3.5, 3.1.3.89), encoded by SAG0335_RS111970.
- ATP + GMP ⇌ ADP + GDP in the cytosol. Guanylate Kinase (GMP:ATP) (EC 2.7.4.8), encoded by (gmk or SAG0335_RS118310) or (SAG0335_RS118310 or gmk).
- GMP + 2 H+ + NADPH → IMP + NADP+ + Ammonium in the cytosol. GMP Reductase (EC 1.7.1.7), encoded by 1154926.3.1810.peg.
- H2O + IMP + NAD+ → H+ + NADH + Xanthosine 5-phosphate in the cytosol. IMP Dehydrogenase (EC 1.1.1.205), encoded by 1154926.3.1433_19.peg or 1154926.3.2011_19.peg.
- ATP + L-glutamine + H2O + Xanthosine 5-phosphate → AMP + L-glutamate + GMP + 2 H+ + Diphosphate in the cytosol. GMP Synthase (EC 6.3.5.2), encoded by 1154926.3.1119_17.peg.
- GMP + H2O → Guanosine + phosphate in the cytosol. 5-Nucleotidase (GMP) (EC 3.1.3.5), encoded by SAG0335_RS111970.
- H2O + Xanthosine 5-phosphate → phosphate + xanthosine in the cytosol. 5-Nucleotidase (XMP) (EC 3.1.3.5), encoded by SAG0335_RS111970.

Genes: WP_000033928.1, SAG0335_RS114775, 1154926.3.340_17.peg, WP_001050421.1, SAG0335_RS119420, WP_000149079.1, SAG0335_RS112310, coaE, SAG0335_RS118560, QOR44_RS07540, SAG0335_RS112840, 1154926.3.1362.peg, SAG0335_RS113130, SAG0335_RS119585, WP_000514048.1, SAG0335_RS120275, udk, cmk, SAG0335_RS111700, SAG0335_RS113845, WP_000189639.1, SAG0335_RS114505, WP_000909523.1, SAG0335_RS118310, gmk, SAG0335_RS112980, WP_000715592.1, QOR44_RS05390, SAG0335_RS112225, SAG0335_RS112745, SAG0335_RS112735, WP_000173383.1, deoD, 1154926.3.1810.peg, 1154926.3.1119_17.peg, 1154926.3.1433_19.peg, 1154926.3.2011_19.peg, SAG0335_RS120715, WP_000438314.1, 1154926.3.67_16.peg, SAG0335_RS111970, SAG0335_RS113725, SAG0335_RS114780, SAG0335_RS119025, SAG0335_RS120240, SAG0335_RS119030, SAG0335_RS120235, SAG0335_RS119020, SAG0335_RS115110, 1154926.3.1853_20.peg